Glycine, serine, alanine, and threonine metabolism in Eggerthella lenta
Subsystem of Eggerthella lenta DSM 11767 (maitevs/proyecto_redes), a genome-scale metabolic model of Eggerthella lenta. It holds 5 reactions and 20 genes.
The model file names no subsystems; reactions are grouped by the subsystem or pathway that their identifiers have in BiGG, VMH, KEGG or MetaCyc, so a group may be only a fragment of its pathway.

- L-homoserine + Nicotinamide adenine dinucleotide <-> L-Aspartate 4-semialdehyde + Proton + Nicotinamide adenine dinucleotide - reduced in the cytosol. Homoserine dehydrogenase (NADH), encoded by Eggerthella_lenta_DSM11767_CDS_1943 or Eggerthella_lenta_DSM11767_CDS_1943_CDS or Eggerthella_lenta_DSM11767_CDS_1943_CDS or Eggerthella_lenta_DSM11767_CDS_1943.
- 3-Phospho-D-glycerate + Nicotinamide adenine dinucleotide <-> 3-phosphonatooxypyruvate(3-) + Proton + Nicotinamide adenine dinucleotide - reduced in the cytosol. 3-Phospho-D-glycerateNAD+ 2-oxidoreductase, encoded by Eggerthella_lenta_DSM11767_CDS_603_CDS or Eggerthella_lenta_DSM11767_CDS_2759_CDS or Eggerthella_lenta_DSM11767_CDS_2548_CDS or Eggerthella_lenta_DSM11767_CDS_2548 or Eggerthella_lenta_DSM11767_CDS_603 or Eggerthella_lenta_DSM11767_CDS_2759 or Eggerthella_lenta_DSM11767_CDS_2394_CDS or Eggerthella_lenta_DSM11767_CDS_2394.
- L-threonine <-> Acetaldehyde + Glycine in the cytosol. Threonine Aldolase, encoded by Eggerthella_lenta_DSM11767_CDS_1694_CDS or Eggerthella_lenta_DSM11767_CDS_1694.
- L-aspartate + ATP-energy -> 4-Phospho-L-aspartate + ADP in the cytosol. Aspartate kinase, irreversible, encoded by Eggerthella_lenta_DSM11767_CDS_2755_CDS or Eggerthella_lenta_DSM11767_CDS_2755 or Eggerthella_lenta_DSM11767_CDS_840_CDS or Eggerthella_lenta_DSM11767_CDS_840.
- 3,4-Dihydroxypyridine + O-Acetylserine <-> Proton + Acetate + 3-(3,4-Dihydroxypyridin-1-yl)-L-alanine in the cytosol. O3-Acetyl-L-serine acetate-lyase (adding 3,4-dihydroxypyridin-1-yl), encoded by Eggerthella_lenta_DSM11767_CDS_2696 or Eggerthella_lenta_DSM11767_CDS_2696_CDS or Eggerthella_lenta_DSM11767_CDS_741 or Eggerthella_lenta_DSM11767_CDS_741_CDS.

Genes: Eggerthella_lenta_DSM11767_CDS_1943, Eggerthella_lenta_DSM11767_CDS_1943_CDS, Eggerthella_lenta_DSM11767_CDS_603_CDS, Eggerthella_lenta_DSM11767_CDS_2759_CDS, Eggerthella_lenta_DSM11767_CDS_2548_CDS, Eggerthella_lenta_DSM11767_CDS_2548, Eggerthella_lenta_DSM11767_CDS_603, Eggerthella_lenta_DSM11767_CDS_2759, Eggerthella_lenta_DSM11767_CDS_2394_CDS, Eggerthella_lenta_DSM11767_CDS_2394, Eggerthella_lenta_DSM11767_CDS_1694_CDS, Eggerthella_lenta_DSM11767_CDS_1694, Eggerthella_lenta_DSM11767_CDS_2755_CDS, Eggerthella_lenta_DSM11767_CDS_2755, Eggerthella_lenta_DSM11767_CDS_840_CDS, Eggerthella_lenta_DSM11767_CDS_840, Eggerthella_lenta_DSM11767_CDS_2696, Eggerthella_lenta_DSM11767_CDS_2696_CDS, Eggerthella_lenta_DSM11767_CDS_741, Eggerthella_lenta_DSM11767_CDS_741_CDS